AGORA2 Escherichia coli ARS4 2123: Pentose phosphate pathway
Organism: Escherichia coli ARS4 2123
30 reactions and 41 genes.

1. 5-dehydro-D-gluconate reductase, EC 1.1.1.69
   5-Dehydro-D-gluconate + H+ + NADPH <-> D-gluconate + NADP+  (cytosol)
   MetaNetX MNXR7181

2. Gluconate dehydratase, EC 4.2.1.39
   D-gluconate -> 2-Dehydro-3-deoxy-D-gluconate + H2O  (cytosol)
   Genes: WP_001273783.1
   MetaNetX MNXR7637

3. gluconokinase, EC 2.7.1.12
   ATP + D-gluconate -> 6-Phospho-D-gluconate + ADP + H+  (cytosol)
   Genes: (ECARS42123_RS05400 or WP_000108337.1) or (WP_000108337.1 or ECARS42123_RS05400)
   Rhea 19436; KEGG R01737; MetaNetX MNXR100390

4. 6-phosphogluconate dehydratase, EC 4.2.1.12
   6-Phospho-D-gluconate -> 2-Dehydro-3-deoxy-D-gluconate 6-phosphate + H2O  (cytosol)
   Genes: 1005563.3.2109_2.peg
   MetaNetX MNXR1874

5. 2-dehydro-3-deoxy-phosphogluconate aldolase, EC 4.1.2.14
   2-Dehydro-3-deoxy-D-gluconate 6-phosphate -> Glyceraldehyde 3-phosphate + Pyruvate  (cytosol)

6. 2-Deoxy-D-ribose-5-phosphate acetaldehyde-lyase, EC 4.1.2.4
   2-deoxy-D-ribose 5-phosphate(2-) <-> Acetaldehyde + Glyceraldehyde 3-phosphate  (cytosol)
   Genes: ECARS42123_RS22835
   MetaNetX MNXR50871

7. Transaldolase, EC 2.2.1.2
   Glyceraldehyde 3-phosphate + Sedoheptulose 7-phosphate <-> D-Erythrose 4-phosphate + D-Fructose 6-phosphate  (cytosol)
   Genes: 1005563.3.2793_41.peg or 1005563.3.4330_41.peg or 1005563.3.45_41.peg or 1005563.3.856_41.peg
   KEGG R01827; MetaNetX MNXR104715

8. Sedoheptulose 1,7-bisphosphate D-glyceraldehyde-3-phosphate-lyase, EC 4.1.2.13
   Sedoheptulose 1,7-bisphosphate <-> Dihydroxyacetone phosphate + D-Erythrose 4-phosphate  (cytosol)
   Genes: ECARS42123_RS07870 or ECARS42123_RS11970 or WP_000440772.1
   MetaNetX MNXR2186

9. Transketolase, EC 2.2.1.1
   D-Erythrose 4-phosphate + D-xylulose 5-phosphate(2-) <-> D-Fructose 6-phosphate + Glyceraldehyde 3-phosphate  (cytosol)
   Genes: 1005563.3.2794_42.peg or 1005563.3.3256_42.peg
   KEGG R01830; MetaNetX MNXR104869

10. D-xylulose-5-phosphate:thiamin diphosphate glycolaldehydetransferase
   H+ + Thiamine diphosphate + D-xylulose 5-phosphate(2-) <-> alpha,beta-Dihydroxyethyl-ThDP + Glyceraldehyde 3-phosphate  (cytosol)
   Genes: WP_000006816.1

11. Transketolase, EC 2.2.1.1
   alpha-D-Ribose 5-phosphate + D-xylulose 5-phosphate(2-) <-> Glyceraldehyde 3-phosphate + Sedoheptulose 7-phosphate  (cytosol)
   Genes: 1005563.3.2794_42.peg or 1005563.3.3256_42.peg
   MetaNetX MNXR104868

12. ATPSedoheptulose 7-phosphate 1-phosphotransferase, EC 2.7.1.11
   ATP + Sedoheptulose 7-phosphate -> ADP + H+ + Sedoheptulose 1,7-bisphosphate  (cytosol)
   Genes: ECARS42123_RS03000
   MetaNetX MNXR4174

13. Phosphogluconate Dehydrogenase, EC 1.1.1.351, 1.1.1.44
   6-Phospho-D-gluconate + NADP+ -> CO2 + NADPH + D-ribulose 5-phosphate(2-)  (cytosol)
   Genes: 1005563.3.2309_18.peg
   Rhea 10119; KEGG R01528; MetaNetX MNXR100389

14. Ribulose 5-Phosphate 3-Epimerase, EC 5.1.3.1
   D-ribulose 5-phosphate(2-) <-> D-xylulose 5-phosphate(2-)  (cytosol)
   Genes: WP_000816280.1 or ECARS42123_RS05640
   KEGG R01529; MetaNetX MNXR104083

15. Ribose-5-Phosphate Isomerase, EC 5.3.1.6
   alpha-D-Ribose 5-phosphate <-> D-ribulose 5-phosphate(2-)  (cytosol)
   Genes: 1005563.3.4495_40.peg
   MetaNetX MNXR104084

16. Deoxyribokinase, EC 2.7.1.15
   ATP + 2-deoxy-D-ribose -> 2-deoxy-D-ribose 5-phosphate(2-) + ADP + H+  (cytosol)
   Genes: WP_000196714.1 or ECARS42123_RS03715 or WP_001346606.1
   Rhea 30874; KEGG R02750; MetaNetX MNXR97781

17. 2-Deoxy-D-Ribose 1-Phosphate 1, 5-Phosphomutase Ec:5.4.2.7
   2-Deoxy-D-ribose 1-phosphate <-> 2-deoxy-D-ribose 5-phosphate(2-)  (cytosol)
   Genes: (ECARS42123_RS22825 or WP_000090650.1 or WP_000816471.1) or ECARS42123_RS01780
   MetaNetX MNXR4396

18. glucose 6-phosphate dehydrogenase
   D-Glucose 6-phosphate + NADP+ -> 6-phospho-D-glucono-1,5-lactone + H+ + NADPH  (cytosol)
   Genes: ECARS42123_RS13200 or WP_000301727.1

19. 6-Phosphogluconolactonase, EC 3.1.1.31
   6-phospho-D-glucono-1,5-lactone + H2O -> 6-Phospho-D-gluconate + H+  (cytosol)
   Genes: 1005563.3.742_32.peg
   Rhea 12559; KEGG R02035; MetaNetX MNXR102539

20. Glucose dehydrogenase (ubiquinone-8 as acceptor), periplasmatic
   D-glucose [periplasm] + H2O [periplasm] + Ubiquinone-8 [cytosol] -> D-gluconate [periplasm] + H+ [periplasm] + Ubiquinol-8 [cytosol]

21. beta-D-Glucose:quinone 1-oxoreductase (menaquinone)
   beta D-glucose + Menaquinone 8 <-> Gluconolactone + Menaquinol 8  (cytosol)
   Genes: 1005563.3.159_17.peg

22. beta-D-Glucose:quinone 1-oxoreductase (ubiquinone), irreversible
   beta D-glucose + Ubiquinone-8 -> Gluconolactone + Ubiquinol-8  (cytosol)
   Genes: 1005563.3.159_17.peg

23. ATP:Sedoheptulose 1-Phosphotransferase, EC 2.7.1.3
   Sedoheptulose + ATP <-> Sedoheptulose 1-phosphate + ADP + H+  (cytosol)
   Genes: ECARS42123_RS02695
   KEGG R03819

24. L-idonate 5-dehydrogenase, EC 1.1.1.264
   5-Dehydro-D-gluconate + H+ + NADH <-> L-Idonate + NAD+  (cytosol)
   MetaNetX MNXR21918

25. Phosphopentomutase, EC 5.4.2.-, 5.4.2.2, 5.4.2.7
   alpha-D-Ribose 1-phosphate <-> alpha-D-Ribose 5-phosphate  (cytosol)
   Genes: (ECARS42123_RS22825 or WP_000090650.1 or WP_000816471.1) or (WP_000775769.1 or ECARS42123_RS15315) or ECARS42123_RS01780
   MetaNetX MNXR103115

26. Phosphoribosylpyrophosphate Synthetase, EC 2.7.6.1
   ATP + alpha-D-Ribose 5-phosphate <-> AMP + H+ + 5-Phospho-alpha-D-ribose 1-diphosphate  (cytosol)
   Genes: WP_001298109.1 or ECARS42123_RS16380
   MetaNetX MNXR103215

27. Ribokinase, EC 2.7.1.15
   ATP + D-ribose -> ADP + H+ + alpha-D-Ribose 5-phosphate  (cytosol)
   Genes: WP_000196714.1 or ECARS42123_RS03715 or WP_001346606.1
   MetaNetX MNXR103431

28. D-Ribulokinase, EC 2.7.1.47
   ATP + D-ribulose -> ADP + H+ + D-ribulose 5-phosphate(2-)  (cytosol)
   Genes: (ECARS42123_RS22430 or WP_000951862.1) or (ECARS42123_RS11935 or WP_001195617.1)

29. L-ribulokinase (L-ribulose), EC 2.7.1.16
   ATP + L-Ribulose -> ADP + H+ + L-Ribulose 5-phosphate  (cytosol)
   Genes: ECARS42123_RS22430 or WP_000951862.1
   MetaNetX MNXR5448

30. Xylulokinase, EC 2.7.1.17
   ATP + D-xylulose -> ADP + H+ + D-xylulose 5-phosphate(2-)  (cytosol)
   Genes: ECARS42123_RS04745
   KEGG R01639; MetaNetX MNXR105255